Sulfur metabolism in an organism or community that the file does not name
Subsystem of BiGG (Jingyi-Cai/OptME), a genome-scale metabolic model of an organism or community that the file does not name. It holds 29 reactions.
The model file names no subsystems; reactions are grouped by the subsystem or pathway that their identifiers have in BiGG, VMH, KEGG or MetaCyc, so a group may be only a fragment of its pathway.

reaction | equation | compartment | EC | gene rule | PMID
PAPSSH | H2O + 3'-Phosphoadenylyl sulfate -> 2 H+ + Adenosine 3',5'-bisphosphate + Sulfate | cytosol | 3.6.2.2 | - | -
PAPSPHENST: 3'-Phosphoadenylylsulfate:phenol sulfotransferase | 3'-Phosphoadenylyl sulfate + Phenol <-> Aryl sulfate + Adenosine 3',5'-bisphosphate | cytosol | - | - | -
ARSO4SH: Aryl-sulfate sulfohydrolase | Aryl sulfate + H2O -> 2 H+ + Phenol + Sulfate | cytosol | - | - | -
APSR: Adenosine 5'-phosphosulfate reductase; | Adenosine 5'-phosphosulfate + Reduced thioredoxin -> AMP + 2 H+ + Sulfite + Oxidized thioredoxin | cytosol | 1.8.4.10 | - | -
SULR3: Sulfite reductase (ferredoxin dependent) | 3 Ferredoxin (reduced form 4:2) + 8 H+ + Sulfite -> 3 Ferredoxin (oxidized form 4:2) + 3 H2O + Hydrogen sulfide | cytosol | - | - | -
SULO: Sulfite oxidase | H2O + O2 + Sulfite -> Hydrogen peroxide + H+ + Sulfate | cytosol | 1.8.3.1 | - | -
MSHS: Mycothiol synthase | Acetyl-CoA + Cys-1D-myo-inositol 2-deoxy-D-glucopyranoside -> CoA + Mycothiol (reduced) | cytosol | - | - | -
MSHAMID | Bimane conjugated mycothiol (mtb) + H2O -> Acetyl-cystine-bimane + 1D-myo-inositol 2-deoxy-D-glucopyranoside | cytosol | - | - | -
IGAMD: 1D-myo-inositol 2-Acetamido-2-deoxy-D-glucopyranoside deacetylase | H2O + 1D-myo-inositol 2-Acetamido-2-deoxy-D-glucopyranoside -> Acetate + 1D-myo-inositol 2-deoxy-D-glucopyranoside | cytosol | - | - | -
SULR2pp: Sulfite reductase (menaquinol) periplasmic | 2 H+ [compartment p] + 3 Menaquinol 8 [cytosol] + Sulfite [compartment p] -> 3 H2O [compartment p] + Hydrogen sulfide [compartment p] + 3 Menaquinone 8 [cytosol] | several | - | - | -
PAPSR_h: Phosphoadenosine-phosphosulfate reductase | 3'-Phosphoadenylyl sulfate + Reduced thioredoxin -> 2 H+ + Adenosine 3',5'-bisphosphate + Sulfite + Oxidized thioredoxin | chloroplast | 1.8.4.8 | - | -
BPNT_h: 3",5"-Bisphosphate nucleotidase (pap) | H2O + Adenosine 3',5'-bisphosphate -> AMP + Phosphate | chloroplast | 3.1.3.7, 3.1.3.97 | - | -
SO3R_h: Sulfite reductase (ferredoxin) | 6 Reduced ferredoxin + 7 H+ + Sulfite -> 6 Oxidized ferredoxin + 3 H2O + Hydrogen sulfide | chloroplast | - | - | -
SULR_ferr: Sulfite reductase (ferredoxin) | 6 Reduced ferredoxin + Sulfite -> 6 Oxidized ferredoxin + 3 H2O + Hydrogen sulfide + 6 H+ | chloroplast | 1.8.7.1 | - | -
BPNT2_h: 3",5"-Bisphosphate nucleotidase (paps) | H2O + 3'-Phosphoadenylyl sulfate -> Adenosine 5'-phosphosulfate + Phosphate | chloroplast | 3.1.3.7 | - | -
PAPA2 | H+ + Palmitoyl-CoA (n-C16:0CoA) + Trehalose 2 sulfate -> CoA + SL659 | cytosol | - | - | -
PAPA1 | Hydroxyphthioceranoyl-CoA + SL659 -> CoA + SL1278 (SL-1 precursor) | cytosol | - | - | -
SULRSI | 3 H2O + 3 NADP+ + Selenite -> 4 H+ + 3 NADPH + Selenate | cytosol | - | - | - Closed in the default model.
TSULR3e: Thiosulfate Reductase | 2 Reduced glutathione + Thiosulfate -> Oxidized glutathione + Hydrogen sulfide + Sulfite | cytosol | 2.8.1.3 | - | -
FDMO5: FMNH2 dependent monooxygenase  pentanesulfonate | Reduced FMN + O2 + Pentanesulfonate -> FMN + H2O + H+ + Pentanal + Sulfite | cytosol | - | - | -
FDMOtau: FMNH2 dependent monooxygenase | Reduced FMN + O2 + Taurine -> Aminoacetaldehyde + FMN + H2O + H+ + Sulfite | cytosol | - | - | -
ALDD31: Aminoacetaldehyde oxidation | Aminoacetaldehyde + H2O + NAD+ -> Glycine + 2 H+ + NADH | cytosol | - | - | -
MSULR: Metanesulfonate reductase  NADPH2 | Methanethiol + 3 H2O + 3 NADP+ <-> 4 H+ + Methanesulfonate + 3 NADPH | cytosol | 1.8.2.2 | - | -
MDFDH | Mycothiol conjugated methanol + NAD+ <-> H+ + Mycothiol conjugated aldehyde + NADH | cytosol | - | - | -
SULRpp: Sulfite reductase (cytochrome) periplasmic | 8 H+ + 6 Periplasmic cytochromes c type - reduced + Sulfite -> 3 H2O + Hydrogen sulfide + 6 Periplasmic cytochromes c type oxidized | compartment p | - | - | -
SULOm: Sulfite oxidase, mitochondria | H2O + O2 + Sulfite -> Hydrogen peroxide + H+ + Sulfate | mitochondrion | 1.8.3.1 | - | -
TSULe: Thiosulfate formation, spontaneous | Sulfur + Sulfite -> H+ + Thiosulfate | extracellular space | - | - | - Closed in the default model.
APSR2: Adenosine 5  phosphosulfate reductase | Adenosine 5'-phosphosulfate + Glutaredoxin (reduced) -> AMP + Glutaredoxin (oxidized) + 2 H+ + Sulfite | cytosol | - | - | -
FDMO7: FMNH2 dependent dimethylsulfone monooxygenase | Dimethyl sulfone + 2 Reduced FMN + 2 O2 -> Formaldehyde + 2 FMN + 2 H2O + H+ + Methanesulfonate | cytosol | - | - | -